One subsystem of Path2Models BMID000000141444, a genome-scale metabolic model of Bacteroides fragilis (strain ATCC 25285 / NCTC 9343): 14 reactions and 11 genes.
The model assigns no subsystems; reactions are grouped by the KEGG pathway of their KEGG reaction, so a group may be only a fragment of its pathway. Arrows are two-way because the pipeline did not curate directions.

1. UDP-N-acetylmuramoyl-L-alanyl-D-glutamyl-meso-2,6-diaminoheptanedioate:D-alanyl-D-alanine ligase(ADP-forming), EC 6.3.2.10, 6.3.2.15
   H(+) + UDP-N-acetylmuramoyl-L-alanyl-D-glutamyl-6-carboxy-L-lysyl-D-alanyl-D-alanine + ADP + phosphate <=> UDP-N-acetylmuramoyl-L-alanyl-D-gamma-glutamyl-meso-2,6-diaminoheptanedioate(4-) + ATP + D-alanyl-D-alanine  (intracellular)
   Genes: BF0391 or BF0816

2. D-alanine:D-alanine ligase (ADP-forming), EC 6.3.2.4
   H(+) + D-alanyl-D-alanine + ADP + phosphate <=> 2 D-alanine zwitterion + ATP  (intracellular)
   Genes: BF0435

3. UDP-N-acetylmuramoyl-L-alanyl-D-glutamyl-L-lysine:alanyl-D-alanine ligase (ADP-forming), EC 6.3.2.10
   H(+) + ADP + UDP-N-acetyl-alpha-D-muramoyl-L-alanyl-gamma-D-glutamyl-L-lysyl-D-alanyl-D-alanine + phosphate <=> ATP + D-alanyl-D-alanine + UDP-N-acetylmuramoyl-L-alanyl-D-gamma-glutamyl-L-lysine(3-)  (intracellular)
   Genes: BF0391 or BF0816

4. UDP-N-acetylmuramoyl-L-alanyl-D-glutamate:(L)-meso-2,6-diaminoheptanedioate gamma-ligase (ADP-forming), EC 6.3.2.13
   H(+) + UDP-N-acetylmuramoyl-L-alanyl-D-gamma-glutamyl-meso-2,6-diaminoheptanedioate(4-) + ADP + phosphate <=> ATP + meso-2,6-diaminopimelic acid dizwitterion + UDP-N-acetylmuramoyl-L-alanyl-D-glutamate(4-)  (intracellular)
   Genes: BF0258

5. UDP-N-acetylmuramoyl-L-alanine:D-glutamate ligase(ADP-forming), EC 6.3.2.9
   H(+) + ADP + phosphate + UDP-N-acetylmuramoyl-L-alanyl-D-glutamate(4-) <=> UDP-N-acetylmuramoyl-L-alaninate(3-) + ATP + D-glutamate  (intracellular)
   Genes: BF0256

6. UDP-N-acetylmuramate:L-alanine ligase (ADP-forming), EC 6.3.2.8
   H(+) + UDP-N-acetylmuramoyl-L-alaninate(3-) + ADP + phosphate <=> ATP + L-alanine zwitterion + UDP-N-acetyl-alpha-D-muramate  (intracellular)
   Genes: BF0253

7. UDP-N-acetylmuramate:NADP+ oxidoreductase, EC 1.1.1.158
   H(+) + NADH(2-) + UDP-N-acetyl-3-O-(1-carboxylatovinyl)-alpha-D-glucosamine <=> UDP-N-acetyl-alpha-D-muramate + NAD(+)  (intracellular)
   Genes: BF2861

8. UDP-N-acetylmuramate:NADP+ oxidoreductase, EC 1.1.1.158
   H(+) + UDP-N-acetyl-3-O-(1-carboxylatovinyl)-alpha-D-glucosamine + NADPH <=> NADP(+) + UDP-N-acetyl-alpha-D-muramate  (intracellular)
   Genes: BF2861

9. undecaprenyl-diphosphate phosphohydrolase, EC 3.6.1.27
   H2O + Undecaprenyl diphosphate <=> H(+) + ditrans,octacis-undecaprenyl phosphate + phosphate  (intracellular)
   Genes: BF0068

10. UDPMurAc(oyl-L-Ala-D-gamma-Glu-L-Lys-D-Ala-D-Ala):undecaprenyl-phosphate phospho-N-acetylmuramoyl-pentapeptide-transferase, EC 2.7.8.13
   undecaprenyldiphosphonato-N-acetylmuramoyl-L-alanyl-D-gamma-glutamyl-L-lysyl-D-alanyl-D-alanine + UMP(2-) <=> UDP-N-acetyl-alpha-D-muramoyl-L-alanyl-gamma-D-glutamyl-L-lysyl-D-alanyl-D-alanine + ditrans,octacis-undecaprenyl phosphate  (intracellular)
   Genes: BF0257

11. UDP-N-acetylmuramoyl-L-alanyl-gamma-D-glutamyl-meso-2,6-diaminopimeloyl-D-alanyl-D-alanine:undecaprenyl-phosphate phospho-N-acetylmuramoyl-pentapeptide-transferase, EC 2.7.8.13
   UDP-N-acetylmuramoyl-L-alanyl-D-glutamyl-6-carboxy-L-lysyl-D-alanyl-D-alanine + ditrans,octacis-undecaprenyl phosphate <=> N-acetylmuramoyl-L-alanyl-D-glutamyl-meso-2,6-diaminopimelyl-D-alanyl-D-alanine-diphosphoundecaprenol + UMP(2-)  (intracellular)
   Genes: BF0257

12. UDP-N-acetyl-D-glucosamine:undecaprenyl-diphospho-N-acetylmuramoyl-L-alanyl-gamma-D-glutamyl-meso-2,6-diaminopimeloyl-D-alanyl-D-alanine 4-beta-N-acetylglucosaminlytransferase, EC 2.4.1.227
   H(+) + N-acetylmuramoyl-L-alanyl-D-glutamyl-meso-2,6-diaminopimelyl-D-alanyl-D-alanine-diphosphoundecaprenyl-N-acetylglucosamine + UDP <=> N-acetylmuramoyl-L-alanyl-D-glutamyl-meso-2,6-diaminopimelyl-D-alanyl-D-alanine-diphosphoundecaprenol + UDP-N-acetyl-alpha-D-glucosamine(2-)  (intracellular)
   Genes: BF0254

13. Phosphoenolpyruvate:UDP-N-acetyl-D-glucosamine 1-carboxyvinyl-transferase, EC 2.5.1.7
   UDP-N-acetyl-alpha-D-glucosamine(2-) + phosphoenolpyruvate <=> UDP-N-acetyl-3-O-(1-carboxylatovinyl)-alpha-D-glucosamine + phosphate  (intracellular)
   Genes: BF3495

14. UDP-N-acetyl-D-glucosamine:N-acetyl-alpha-D-muramyl(oyl-L-Ala-gamma-D-Glu-L-Lys-D-Ala-D-Ala)-diphosphoundecaprenol 4-beta-N-acetylglucosaminlytransferase, EC 2.4.1.227
   H(+) + undecaprenyldiphosphonato-N-acetyl-(N-acetylglucosaminyl)muramoyl-L-alanyl-gamma-D-glutamyl-L-lysyl-D-alanyl-D-alanine + UDP <=> undecaprenyldiphosphonato-N-acetylmuramoyl-L-alanyl-D-gamma-glutamyl-L-lysyl-D-alanyl-D-alanine + UDP-N-acetyl-alpha-D-glucosamine(2-)  (intracellular)
   Genes: BF0254

Genes: BF0391, BF0816, BF0258, BF0253, BF0256, BF0435, BF3495, BF2861, BF0068, BF0254, BF0257

Subsystem: Peptidoglycan biosynthesis